One subsystem of Path2Models BMID000000140846, a genome-scale metabolic model of Zymomonas mobilis subsp. mobilis (strain NCIB 11163): 13 reactions and 10 genes.
The model assigns no subsystems; reactions are grouped by the KEGG pathway of their KEGG reaction, so a group may be only a fragment of its pathway. Arrows are two-way because the pipeline did not curate directions.

- H(+) + CMP + 3-sn-phosphatidyl-L-serine <=> a CDP-diacylglycerol + L-serine in the intracellular. CDP-diacylglycerol:L-serine 3-phosphatidyltransferase (EC 2.7.8.8), encoded by Za10_0167. KEGG R01800.
- H(+) + diphosphate(3-) + a CDP-diacylglycerol <=> H(+) + a 1,2-diacylglycerol-3-phosphate + CTP(3-) in the intracellular. CTP:phosphatidate cytidyltransferase (EC 2.7.7.41), encoded by Za10_0175. KEGG R01799.
- a 1,2-diacylglycerol-3-phosphate + CoA <=> 1-acyl-sn-glycerol 3-phosphate + acyl-CoA in the intracellular. acyl-CoA:1-acyl-sn-glycerol-3-phosphate 2-O-acyltransferase (EC 2.3.1.51), encoded by Za10_0827. KEGG R02241.
- CoA + 1-acyl-sn-glycerol 3-phosphate <=> acyl-CoA + sn-glycerol 3-phosphate(2-) in the intracellular. acyl-CoA:sn-glycerol-3-phosphate 1-O-acyltransferase (EC 2.3.1.15), encoded by Za10_0134 or Za10_1244. KEGG R00851.
- H2O + sn-glycero-3-phosphoethanolamine zwitterion <=> H(+) + ethanolamine + sn-glycerol 3-phosphate(2-) in the intracellular. sn-Glycero-3-phosphoethanolamine glycerophosphohydrolase (EC 3.1.4.2, 3.1.4.46), encoded by Za10_1040. KEGG R01470.
- ethanolamine + 3-sn-phosphatidyl-L-serine <=> sn-glycero-3-phosphoethanolamine zwitterion + L-serine in the intracellular. L-1-phosphatidylethanolamine:L-serine phosphatidyltransferase (EC 2.7.8.29), encoded by Za10_0166. KEGG R07376.
- H(+) + 3-sn-phosphatidyl-L-serine <=> CO(2) + sn-glycero-3-phosphoethanolamine zwitterion in the intracellular. Phsophatidyl-L-serine carboxy-lyase (EC 4.1.1.65), encoded by Za10_0166. KEGG R02055.
- H(+) + NADH(2-) + glycerone phosphate <=> sn-glycerol 3-phosphate(2-) + NAD(+) in the intracellular. sn-Glycerol-3-phosphate:NAD+ 2-oxidoreductase (EC 1.1.1.261, 1.1.1.8, 1.1.1.94), encoded by Za10_1238. KEGG R00842.
- H(+) + NADPH + glycerone phosphate <=> NADP(+) + sn-glycerol 3-phosphate(2-) in the intracellular. sn-Glycerol-3-phosphate:NADP+ 2-oxidoreductase (EC 1.1.1.261, 1.1.1.94), encoded by Za10_1238. KEGG R00844.
- H2O + L-alpha-glycerophosphocholine <=> H(+) + sn-glycerol 3-phosphate(2-) + choline in the intracellular. sn-Glycero-3-phosphocholine glycerophosphohydrolase (EC 3.1.4.2, 3.1.4.46), encoded by Za10_1040. KEGG R01030.
- H(+) + CMP + 3-(3-sn-phosphatidyl)-sn-glycerol 1-phosphate <=> a CDP-diacylglycerol + sn-glycerol 3-phosphate(2-) in the intracellular. CDP-diacylglycerol:sn-glycerol-3-phosphate 3-phosphatidyltransferase (EC 2.7.8.5), encoded by Za10_1100. KEGG R01801.
- H(+) + CMP + a cardiolipin <=> a CDP-diacylglycerol + sn-glycerol 3-phosphate(2-) in the intracellular. CDP-diacylglycerol:phosphatidylglycerol 3-phosphatidyltransferase (EC 2.7.8.-, 2.7.8.5), encoded by Za10_0915. KEGG R02030.
- alditol + a cardiolipin <=> 2 sn-glycerol 3-phosphate(2-) in the intracellular. R07390 (EC 2.7.8.-), encoded by Za10_0915. KEGG R07390.

Genes: Za10_0167, Za10_0827, Za10_0134, Za10_1244, Za10_1040, Za10_1238, Za10_0175, Za10_0166, Za10_1100, Za10_0915

Subsystem: Glycerophospholipid metabolism